One subsystem of AGORA2 Streptococcus agalactiae GB00018, a genome-scale metabolic model of Streptococcus agalactiae GB00018, version 2.01: 6 reactions and 6 genes.

- 3-Ethylmalate + CoA + H+ ⇌ Butanoyl-CoA + glyoxylate + H2O in the cytosol. 3-Ethylmalate glyoxylate-lyase (CoA-butanoylating), encoded by WP_000586353.1.
- glyoxylate + H2O + NAD+ → 2 H+ + NADH + oxalate(2-) in the cytosol. Glyoxylate Oxidase, encoded by WP_000323650.1. MetaNetX MNXR100304.
- glyoxylate + H+ + NADH → glycolate + NAD+ in the cytosol. Glycolate dehydrogenase (NAD) (EC 1.1.1.26), encoded by (SAG0304_RS116915 and SAG0304_RS116915) or SAG0304_RS116915. MetaNetX MNXR2759.
- glyoxylate + H+ + NADPH → glycolate + NADP+ in the cytosol. Glycolate Dehydrogenase (NADP) (EC 1.1.1.79), encoded by SAG0304_RS116915 and SAG0304_RS116915. Rhea 10995; KEGG R00465; MetaNetX MNXR100332.
- CO2 + glycolaldehyde → H+ + 3-hydroxypyruvate in the cytosol. Glycoaldehyde:CO2 ligase (EC 4.1.1.40), encoded by WP_000660664.1 or SAG0304_RS118385. MetaNetX MNXR3013.
- 3-hydroxypyruvate ⇌ 2-Hydroxy-3-oxopropanoate in the cytosol. hydroxypyruvate isomerase (EC 5.3.1.22), encoded by lacA [WP_000152527.1]. MetaNetX MNXR3014.

Subsystem: Glyoxylate and dicarboxylate metabolism